Glycine, serine, alanine, and threonine metabolism in Parabacteroides sp ASF519
Subsystem of AGORA2 Parabacteroides sp ASF519, a genome-scale metabolic model of Parabacteroides sp ASF519, version 2.01. It holds 19 reactions and 21 genes.
Reactions are grouped by the subsystem they have in other AGORA2 strains.

1. aspartate kinase, irreversible
   L-aspartate + ATP => 4-Phospho-L-aspartate + ADP  (cytoplasm)
   Genes: C825_RS00435 or C825_RS17205 or C825_RS02605

2. aspartate-semialdehyde dehydrogenase, EC 1.2.1.11
   L-Aspartate 4-semialdehyde + NADP+ + phosphate <=> 4-Phospho-L-aspartate + H+ + NADPH  (cytoplasm)
   Genes: C825_RS07545

3. Choline sulfate sulfohydrolase, EC 3.1.6.6
   Choline sulfate + H2O => Choline + H+ + sulfate  (cytoplasm)
   Genes: C825_RS03565 or C825_RS12095

4. glycerate dehydrogenase, EC 1.1.1.29
   H+ + 3-hydroxypyruvate + NADH <=> D-glycerate + NAD+  (cytoplasm)
   Genes: C825_RS26790 or C825_RS09810

5. Glycerate dehydrogenase (NADP), EC 1.1.1.79, 1.1.1.81
   H+ + 3-hydroxypyruvate + NADPH <=> D-glycerate + NADP+  (cytoplasm)
   Genes: C825_RS09810 or C825_RS26790

6. homoserine dehydrogenase (NADH), EC 1.1.1.3
   L-homoserine + NAD+ <=> L-Aspartate 4-semialdehyde + H+ + NADH  (cytoplasm)
   Genes: C825_RS00435

7. homoserine dehydrogenase (NADPH), EC 1.1.1.3
   L-homoserine + NADP+ <=> L-Aspartate 4-semialdehyde + H+ + NADPH  (cytoplasm)
   Genes: C825_RS00435

8. 3-Phospho-D-glycerateNAD+ 2-oxidoreductase, EC 1.1.1.95
   3-Phospho-D-glycerate + NAD+ <=> 3-phosphonatooxypyruvate(3-) + H+ + NADH  (cytoplasm)
   Genes: C825_RS01110

9. Phosphoserine Transaminase, EC 2.6.1.52
   3-phosphonatooxypyruvate(3-) + L-glutamate => 2-Oxoglutarate + O-Phospho-L-serine  (cytoplasm)
   Genes: C825_RS01115

10. Phosphoserine Phosphatase (L-Serine), EC 3.1.3.3
   H2O + O-Phospho-L-serine => phosphate + L-serine  (cytoplasm)
   Genes: C825_RS22655

11. Glycine Hydroxymethyltransferase, Reversible, EC 2.1.2.1
   L-serine + 5,6,7,8-Tetrahydrofolate <=> Glycine + H2O + 5,10-Methylenetetrahydrofolate  (cytoplasm)
   Genes: C825_RS21375

12. glycine-cleavage complex, EC 1.4.4.2
   Glycine + H+ + Lipoylprotein => S-Aminomethyldihydrolipoylprotein + CO2  (cytoplasm)
   Genes: C825_RS02755

13. glycine cleavage complex, EC 2.1.2.10
   S-Aminomethyldihydrolipoylprotein + 5,6,7,8-Tetrahydrofolate => Dihydrolipolprotein + 5,10-Methylenetetrahydrofolate + Ammonium  (cytoplasm)
   Genes: C825_RS00475 and C825_RS08130

14. glycine-cleavage complex, EC 1.8.1.4
   Dihydrolipolprotein + NAD+ => H+ + Lipoylprotein + NADH  (cytoplasm)
   Genes: C825_RS09200 or (C825_RS02755 and C825_RS08130) or (unknown gene and C825_RS08130 and unknown gene)

15. glycine C-acetyltransferase, EC 2.3.1.29
   Acetyl-CoA + Glycine <=> L-2-amino-3-oxobutanoic acid + CoA  (cytoplasm)
   Genes: C825_RS21160

16. Threonine Synthase, EC 4.2.3.1
   H2O + O-phosphonato-L-homoserine(2-) => phosphate + L-threonine  (cytoplasm)
   Genes: C825_RS00445

17. Threonine aldolase
   L-threonine => Acetaldehyde + Glycine  (cytoplasm)
   Genes: C825_RS02370

18. L-threonine dehydrogenase, EC 1.1.1.103
   NAD+ + L-threonine => L-2-amino-3-oxobutanoic acid + H+ + NADH  (cytoplasm)
   Genes: C825_RS21165

19. L-Threonine Deaminase, EC 4.3.1.19
   L-threonine => 2-Oxobutanoate + Ammonium  (cytoplasm)
   Genes: C825_RS08575